One subsystem of bin15_SPAdes_re-assembly_contigs.fa_assembly.RAST.mdl (vicru93/Community-scale-metabolic-modelling-in-AD), a genome-scale metabolic model of an organism or community that the file does not name: 49 reactions and 95 genes.
The model file names no subsystems; reactions are grouped by the subsystem or pathway that their identifiers have in BiGG, VMH, KEGG or MetaCyc, so a group may be only a fragment of its pathway.

reaction | equation | compartment | EC | gene rule | PMID
Lead (Pb+2) ABC transporter | H2O [cytosol] + ATP [cytosol] + Pb [cytosol] -> ADP [cytosol] + Phosphate [cytosol] + H+ [cytosol] + Pb [extracellular space] | several | - | bin15_SPAdes_re-assembly_contigs.fa_assembly.RAST.CDS.1351 | -
oligopeptide-transporting ATPase | H2O [cytosol] + ATP [cytosol] + L-alanylglycine [extracellular space] -> ADP [cytosol] + Phosphate [cytosol] + H+ [cytosol] + L-alanylglycine [cytosol] | several | 3.6.3.23 | bin15_SPAdes_re-assembly_contigs.fa_assembly.RAST.CDS.588 and bin15_SPAdes_re-assembly_contigs.fa_assembly.RAST.CDS.588_mRNA | -
Dipeptide transport via ABC system (ala-thr) | H2O [cytosol] + ATP [cytosol] + ala-L-Thr-L [extracellular space] -> ADP [cytosol] + Phosphate [cytosol] + H+ [cytosol] + ala-L-Thr-L [cytosol] | several | 3.A.1.5.- | bin15_SPAdes_re-assembly_contigs.fa_assembly.RAST.CDS.588 and bin15_SPAdes_re-assembly_contigs.fa_assembly.RAST.CDS.588_mRNA | -
phosphate ABC transporter permease protein | PPi [cytosol] + H+ [cytosol] -> PPi [extracellular space] + H+ [extracellular space] | several | - | bin15_SPAdes_re-assembly_contigs.fa_assembly.RAST.CDS.1658_mRNA and bin15_SPAdes_re-assembly_contigs.fa_assembly.RAST.CDS.1658 | -
Dipeptide transport via ABC system (ala-glu) | H2O [cytosol] + ATP [cytosol] + ala-L-glu-L [extracellular space] -> ADP [cytosol] + Phosphate [cytosol] + H+ [cytosol] + ala-L-glu-L [cytosol] | several | 3.A.1.5.- | bin15_SPAdes_re-assembly_contigs.fa_assembly.RAST.CDS.588 and bin15_SPAdes_re-assembly_contigs.fa_assembly.RAST.CDS.588_mRNA | -
Cadmium-translocating P-type ATPase | H2O [cytosol] + ATP [cytosol] + Cd2+ [cytosol] -> ADP [cytosol] + Phosphate [cytosol] + H+ [cytosol] + Cd2+ [extracellular space] | several | 3.6.3.46, 3.6.3.3 | bin15_SPAdes_re-assembly_contigs.fa_assembly.RAST.CDS.1351 | -
nonpolar-amino-acid-transporting ATPase | H2O [cytosol] + ATP [cytosol] + L-Leucine [extracellular space] -> ADP [cytosol] + Phosphate [cytosol] + H+ [cytosol] + L-Leucine [cytosol] | several | 3.6.3.22 | bin15_SPAdes_re-assembly_contigs.fa_assembly.RAST.CDS.2243_mRNA and bin15_SPAdes_re-assembly_contigs.fa_assembly.RAST.CDS.2245 and bin15_SPAdes_re-assembly_contigs.fa_assembly.RAST.CDS.2243 and bin15_SPAdes_re-assembly_contigs.fa_assembly.RAST.CDS.2244 and bin15_SPAdes_re-assembly_contigs.fa_assembly.RAST.CDS.2245_mRNA and bin15_SPAdes_re-assembly_contigs.fa_assembly.RAST.CDS.2244_mRNA | -
chromate transport out via proton antiport | H+ [extracellular space] + chromate [cytosol] <-> H+ [cytosol] + chromate [extracellular space] | several | 2.A.51.-.- | bin15_SPAdes_re-assembly_contigs.fa_assembly.RAST.CDS.1102 and bin15_SPAdes_re-assembly_contigs.fa_assembly.RAST.CDS.1102_mRNA | -
oligopeptide-transporting ATPase | H2O [cytosol] + ATP [cytosol] + Gly-Met [extracellular space] -> ADP [cytosol] + Phosphate [cytosol] + H+ [cytosol] + Gly-Met [cytosol] | several | 3.6.3.23 | bin15_SPAdes_re-assembly_contigs.fa_assembly.RAST.CDS.588 and bin15_SPAdes_re-assembly_contigs.fa_assembly.RAST.CDS.588_mRNA | -
oligopeptide-transporting ATPase | H2O [cytosol] + ATP [cytosol] + ala-L-asp-L [extracellular space] -> ADP [cytosol] + Phosphate [cytosol] + H+ [cytosol] + ala-L-asp-L [cytosol] | several | 3.6.3.23 | bin15_SPAdes_re-assembly_contigs.fa_assembly.RAST.CDS.588 and bin15_SPAdes_re-assembly_contigs.fa_assembly.RAST.CDS.588_mRNA | -
ATP phosphohydrolase (taurine-importing) | H2O [cytosol] + ATP [cytosol] + Taurine [extracellular space] -> ADP [cytosol] + Phosphate [cytosol] + H+ [cytosol] + Taurine [cytosol] | several | 3.6.3.36 | bin15_SPAdes_re-assembly_contigs.fa_assembly.RAST.CDS.2146_mRNA and bin15_SPAdes_re-assembly_contigs.fa_assembly.RAST.CDS.2146 | -
Gly-Phe ABC transporters | H2O [cytosol] + ATP [cytosol] + Gly-Phe [extracellular space] -> ADP [cytosol] + Phosphate [cytosol] + H+ [cytosol] + Gly-Phe [cytosol] | several | 3.A.1.5.- | bin15_SPAdes_re-assembly_contigs.fa_assembly.RAST.CDS.588 and bin15_SPAdes_re-assembly_contigs.fa_assembly.RAST.CDS.588_mRNA | -
spermidine transport via ABC system | H2O [cytosol] + ATP [cytosol] + Spermidine [extracellular space] -> ADP [cytosol] + Phosphate [cytosol] + H+ [cytosol] + Spermidine [cytosol] | several | 3.6.3.31 | bin15_SPAdes_re-assembly_contigs.fa_assembly.RAST.CDS.2250_mRNA and bin15_SPAdes_re-assembly_contigs.fa_assembly.RAST.CDS.2247_mRNA and bin15_SPAdes_re-assembly_contigs.fa_assembly.RAST.CDS.2249_mRNA and bin15_SPAdes_re-assembly_contigs.fa_assembly.RAST.CDS.2248_mRNA and bin15_SPAdes_re-assembly_contigs.fa_assembly.RAST.CDS.2248 and bin15_SPAdes_re-assembly_contigs.fa_assembly.RAST.CDS.2249 and bin15_SPAdes_re-assembly_contigs.fa_assembly.RAST.CDS.2247 and bin15_SPAdes_re-assembly_contigs.fa_assembly.RAST.CDS.2250 | -
Gly-Cys ABC transporters | H2O [cytosol] + ATP [cytosol] + Gly-Cys [extracellular space] -> ADP [cytosol] + Phosphate [cytosol] + H+ [cytosol] + Gly-Cys [cytosol] | several | 3.A.1.5.- | bin15_SPAdes_re-assembly_contigs.fa_assembly.RAST.CDS.588 and bin15_SPAdes_re-assembly_contigs.fa_assembly.RAST.CDS.1525 and bin15_SPAdes_re-assembly_contigs.fa_assembly.RAST.CDS.588_mRNA and bin15_SPAdes_re-assembly_contigs.fa_assembly.RAST.CDS.1526 | -
oligopeptide-transporting ATPase | H2O [cytosol] + ATP [cytosol] + Gly-Gln [extracellular space] -> ADP [cytosol] + Phosphate [cytosol] + H+ [cytosol] + Gly-Gln [cytosol] | several | 3.6.3.23 | bin15_SPAdes_re-assembly_contigs.fa_assembly.RAST.CDS.588 and bin15_SPAdes_re-assembly_contigs.fa_assembly.RAST.CDS.588_mRNA | -
L-arabinose transport via ABC system | H2O [cytosol] + ATP [cytosol] + L-Arabinose [extracellular space] -> ADP [cytosol] + Phosphate [cytosol] + H+ [cytosol] + L-Arabinose [cytosol] | several | - | bin15_SPAdes_re-assembly_contigs.fa_assembly.RAST.CDS.1314 and bin15_SPAdes_re-assembly_contigs.fa_assembly.RAST.CDS.1312_mRNA and bin15_SPAdes_re-assembly_contigs.fa_assembly.RAST.CDS.1312 and bin15_SPAdes_re-assembly_contigs.fa_assembly.RAST.CDS.1314_mRNA and bin15_SPAdes_re-assembly_contigs.fa_assembly.RAST.CDS.1311 and bin15_SPAdes_re-assembly_contigs.fa_assembly.RAST.CDS.1311_mRNA and bin15_SPAdes_re-assembly_contigs.fa_assembly.RAST.CDS.1313 and bin15_SPAdes_re-assembly_contigs.fa_assembly.RAST.CDS.1313_mRNA | -
ATP phosphohydrolase (vitamin B12-importing) | H2O [cytosol] + ATP [cytosol] + Vitamin B12r [extracellular space] -> ADP [cytosol] + Phosphate [cytosol] + H+ [cytosol] + Vitamin B12r [cytosol] | several | 3.6.3.33 | bin15_SPAdes_re-assembly_contigs.fa_assembly.RAST.CDS.902_mRNA and bin15_SPAdes_re-assembly_contigs.fa_assembly.RAST.CDS.901 and bin15_SPAdes_re-assembly_contigs.fa_assembly.RAST.CDS.901_mRNA and bin15_SPAdes_re-assembly_contigs.fa_assembly.RAST.CDS.902 | -
Maltose-ABC transport | H2O [cytosol] + ATP [cytosol] + Maltose [extracellular space] -> ADP [cytosol] + Phosphate [cytosol] + H+ [cytosol] + Maltose [cytosol] | several | 3.6.3.18, 3.6.3.19 | bin15_SPAdes_re-assembly_contigs.fa_assembly.RAST.CDS.1228 and bin15_SPAdes_re-assembly_contigs.fa_assembly.RAST.CDS.1228_mRNA and bin15_SPAdes_re-assembly_contigs.fa_assembly.RAST.CDS.2290_mRNA and bin15_SPAdes_re-assembly_contigs.fa_assembly.RAST.CDS.456 and bin15_SPAdes_re-assembly_contigs.fa_assembly.RAST.CDS.2545 and bin15_SPAdes_re-assembly_contigs.fa_assembly.RAST.CDS.1674_mRNA and bin15_SPAdes_re-assembly_contigs.fa_assembly.RAST.CDS.457_mRNA and bin15_SPAdes_re-assembly_contigs.fa_assembly.RAST.CDS.2291_mRNA and bin15_SPAdes_re-assembly_contigs.fa_assembly.RAST.CDS.2291 and bin15_SPAdes_re-assembly_contigs.fa_assembly.RAST.CDS.1495 and bin15_SPAdes_re-assembly_contigs.fa_assembly.RAST.CDS.2606_mRNA and bin15_SPAdes_re-assembly_contigs.fa_assembly.RAST.CDS.1674 and bin15_SPAdes_re-assembly_contigs.fa_assembly.RAST.CDS.2115 and bin15_SPAdes_re-assembly_contigs.fa_assembly.RAST.CDS.1194 and bin15_SPAdes_re-assembly_contigs.fa_assembly.RAST.CDS.2492 and bin15_SPAdes_re-assembly_contigs.fa_assembly.RAST.CDS.189_mRNA and bin15_SPAdes_re-assembly_contigs.fa_assembly.RAST.CDS.954 and bin15_SPAdes_re-assembly_contigs.fa_assembly.RAST.CDS.1496_mRNA and bin15_SPAdes_re-assembly_contigs.fa_assembly.RAST.CDS.2114_mRNA and bin15_SPAdes_re-assembly_contigs.fa_assembly.RAST.CDS.189 and bin15_SPAdes_re-assembly_contigs.fa_assembly.RAST.CDS.1673_mRNA and bin15_SPAdes_re-assembly_contigs.fa_assembly.RAST.CDS.2285_mRNA and bin15_SPAdes_re-assembly_contigs.fa_assembly.RAST.CDS.2493 and bin15_SPAdes_re-assembly_contigs.fa_assembly.RAST.CDS.2117 and bin15_SPAdes_re-assembly_contigs.fa_assembly.RAST.CDS.2114 and bin15_SPAdes_re-assembly_contigs.fa_assembly.RAST.CDS.2290 and bin15_SPAdes_re-assembly_contigs.fa_assembly.RAST.CDS.2752 and bin15_SPAdes_re-assembly_contigs.fa_assembly.RAST.CDS.2286_mRNA and bin15_SPAdes_re-assembly_contigs.fa_assembly.RAST.CDS.456_mRNA and bin15_SPAdes_re-assembly_contigs.fa_assembly.RAST.CDS.1194_mRNA and bin15_SPAdes_re-assembly_contigs.fa_assembly.RAST.CDS.2285 and bin15_SPAdes_re-assembly_contigs.fa_assembly.RAST.CDS.1193 and bin15_SPAdes_re-assembly_contigs.fa_assembly.RAST.CDS.2699 and bin15_SPAdes_re-assembly_contigs.fa_assembly.RAST.CDS.2545_mRNA and bin15_SPAdes_re-assembly_contigs.fa_assembly.RAST.CDS.2699_mRNA and bin15_SPAdes_re-assembly_contigs.fa_assembly.RAST.CDS.2117_mRNA and bin15_SPAdes_re-assembly_contigs.fa_assembly.RAST.CDS.457 and bin15_SPAdes_re-assembly_contigs.fa_assembly.RAST.CDS.1495_mRNA and bin15_SPAdes_re-assembly_contigs.fa_assembly.RAST.CDS.2493_mRNA and bin15_SPAdes_re-assembly_contigs.fa_assembly.RAST.CDS.2606 and bin15_SPAdes_re-assembly_contigs.fa_assembly.RAST.CDS.1496 and bin15_SPAdes_re-assembly_contigs.fa_assembly.RAST.CDS.2115_mRNA and bin15_SPAdes_re-assembly_contigs.fa_assembly.RAST.CDS.2492_mRNA and bin15_SPAdes_re-assembly_contigs.fa_assembly.RAST.CDS.2752_mRNA and bin15_SPAdes_re-assembly_contigs.fa_assembly.RAST.CDS.2286 and bin15_SPAdes_re-assembly_contigs.fa_assembly.RAST.CDS.1673 and bin15_SPAdes_re-assembly_contigs.fa_assembly.RAST.CDS.1193_mRNA and bin15_SPAdes_re-assembly_contigs.fa_assembly.RAST.CDS.954_mRNA | -
Gly-Try ABC transporters | H2O [cytosol] + ATP [cytosol] + Gly-Tyr [extracellular space] -> ADP [cytosol] + Phosphate [cytosol] + H+ [cytosol] + Gly-Tyr [cytosol] | several | 3.A.1.5.- | bin15_SPAdes_re-assembly_contigs.fa_assembly.RAST.CDS.588 and bin15_SPAdes_re-assembly_contigs.fa_assembly.RAST.CDS.588_mRNA | -
oligopeptide-transporting ATPase | H2O [cytosol] + ATP [cytosol] + Ala-Leu [extracellular space] -> ADP [cytosol] + Phosphate [cytosol] + H+ [cytosol] + Ala-Leu [cytosol] | several | 3.6.3.23 | bin15_SPAdes_re-assembly_contigs.fa_assembly.RAST.CDS.588 and bin15_SPAdes_re-assembly_contigs.fa_assembly.RAST.CDS.588_mRNA | -
nitrate-transporting ATPase | H2O [cytosol] + ATP [cytosol] + Nitrate [extracellular space] -> ADP [cytosol] + Phosphate [cytosol] + H+ [cytosol] + Nitrate [cytosol] | several | 3.6.3.26 | bin15_SPAdes_re-assembly_contigs.fa_assembly.RAST.CDS.2146_mRNA and bin15_SPAdes_re-assembly_contigs.fa_assembly.RAST.CDS.2146 | -
oligopeptide-transporting ATPase | H2O [cytosol] + ATP [cytosol] + gly-asp-L [extracellular space] -> ADP [cytosol] + Phosphate [cytosol] + H+ [cytosol] + gly-asp-L [cytosol] | several | 3.6.3.23 | bin15_SPAdes_re-assembly_contigs.fa_assembly.RAST.CDS.588 and bin15_SPAdes_re-assembly_contigs.fa_assembly.RAST.CDS.588_mRNA | -
phosphate transport in/out via three Na+ symporter | Phosphate [extracellular space] + 3 Na+ [extracellular space] -> Phosphate [cytosol] + 3 Na+ [cytosol] | several | 2.A.58.-.- | bin15_SPAdes_re-assembly_contigs.fa_assembly.RAST.CDS.739_mRNA and bin15_SPAdes_re-assembly_contigs.fa_assembly.RAST.CDS.739 | -
Dipeptide transport via ABC system (gly-pro-L) | H2O [cytosol] + ATP [cytosol] + gly-pro-L [extracellular space] -> ADP [cytosol] + Phosphate [cytosol] + H+ [cytosol] + gly-pro-L [cytosol] | several | 3.A.1.5.- | bin15_SPAdes_re-assembly_contigs.fa_assembly.RAST.CDS.588 and bin15_SPAdes_re-assembly_contigs.fa_assembly.RAST.CDS.588_mRNA | -
sulfate transport in via proton symport | Sulfate [extracellular space] + H+ [extracellular space] <-> Sulfate [cytosol] + H+ [cytosol] | several | 2.A.53.-.- | bin15_SPAdes_re-assembly_contigs.fa_assembly.RAST.CDS.765 and bin15_SPAdes_re-assembly_contigs.fa_assembly.RAST.CDS.765_mRNA | -
Gly-Leu ABC transporters | H2O [cytosol] + ATP [cytosol] + Gly-Leu [extracellular space] -> ADP [cytosol] + Phosphate [cytosol] + H+ [cytosol] + Gly-Leu [cytosol] | several | 3.A.1.5.- | bin15_SPAdes_re-assembly_contigs.fa_assembly.RAST.CDS.588 and bin15_SPAdes_re-assembly_contigs.fa_assembly.RAST.CDS.588_mRNA | -
nonpolar-amino-acid-transporting ATPase | H2O [cytosol] + ATP [cytosol] + L-Isoleucine [extracellular space] -> ADP [cytosol] + Phosphate [cytosol] + H+ [cytosol] + L-Isoleucine [cytosol] | several | 3.6.3.22 | bin15_SPAdes_re-assembly_contigs.fa_assembly.RAST.CDS.2243_mRNA and bin15_SPAdes_re-assembly_contigs.fa_assembly.RAST.CDS.2245 and bin15_SPAdes_re-assembly_contigs.fa_assembly.RAST.CDS.2243 and bin15_SPAdes_re-assembly_contigs.fa_assembly.RAST.CDS.2244 and bin15_SPAdes_re-assembly_contigs.fa_assembly.RAST.CDS.2245_mRNA and bin15_SPAdes_re-assembly_contigs.fa_assembly.RAST.CDS.2244_mRNA | -
Vitamin ABC transport | H2O [cytosol] + ATP [cytosol] + Vitamin B12 [extracellular space] -> ADP [cytosol] + Phosphate [cytosol] + H+ [cytosol] + Vitamin B12 [cytosol] | several | - | bin15_SPAdes_re-assembly_contigs.fa_assembly.RAST.CDS.902_mRNA and bin15_SPAdes_re-assembly_contigs.fa_assembly.RAST.CDS.901 and bin15_SPAdes_re-assembly_contigs.fa_assembly.RAST.CDS.901_mRNA and bin15_SPAdes_re-assembly_contigs.fa_assembly.RAST.CDS.902 | -
Dipeptide transport via ABC system (gly-glu) | H2O [cytosol] + ATP [cytosol] + gly-glu-L [extracellular space] -> ADP [cytosol] + Phosphate [cytosol] + H+ [cytosol] + gly-glu-L [cytosol] | several | - | bin15_SPAdes_re-assembly_contigs.fa_assembly.RAST.CDS.588 and bin15_SPAdes_re-assembly_contigs.fa_assembly.RAST.CDS.588_mRNA | -
oligopeptide-transporting ATPase | H2O [cytosol] + ATP [cytosol] + Ala-Gln [extracellular space] -> ADP [cytosol] + Phosphate [cytosol] + H+ [cytosol] + Ala-Gln [cytosol] | several | 3.6.3.23 | bin15_SPAdes_re-assembly_contigs.fa_assembly.RAST.CDS.588 and bin15_SPAdes_re-assembly_contigs.fa_assembly.RAST.CDS.588_mRNA | -
Dipeptide transport via ABC system (met-ala) | H2O [cytosol] + ATP [cytosol] + met-L-ala-L [extracellular space] -> ADP [cytosol] + Phosphate [cytosol] + H+ [cytosol] + met-L-ala-L [cytosol] | several | 3.A.1.5.- | bin15_SPAdes_re-assembly_contigs.fa_assembly.RAST.CDS.588 and bin15_SPAdes_re-assembly_contigs.fa_assembly.RAST.CDS.588_mRNA | -
Dipeptide transport via ABC system (gly-asn) | H2O [cytosol] + ATP [cytosol] + gly-asn-L [extracellular space] -> ADP [cytosol] + Phosphate [cytosol] + H+ [cytosol] + gly-asn-L [cytosol] | several | 3.A.1.5.- | bin15_SPAdes_re-assembly_contigs.fa_assembly.RAST.CDS.588 and bin15_SPAdes_re-assembly_contigs.fa_assembly.RAST.CDS.588_mRNA | -
oligopeptide-transporting ATPase | H2O [cytosol] + ATP [cytosol] + Ala-His [extracellular space] -> ADP [cytosol] + Phosphate [cytosol] + H+ [cytosol] + Ala-His [cytosol] | several | 3.6.3.23 | bin15_SPAdes_re-assembly_contigs.fa_assembly.RAST.CDS.588 and bin15_SPAdes_re-assembly_contigs.fa_assembly.RAST.CDS.588_mRNA | -
Zn2+:proton symport | Zn2+ [extracellular space] + H+ [extracellular space] -> Zn2+ [cytosol] + H+ [cytosol] | several | - | bin15_SPAdes_re-assembly_contigs.fa_assembly.RAST.CDS.1587_mRNA and bin15_SPAdes_re-assembly_contigs.fa_assembly.RAST.CDS.706 and bin15_SPAdes_re-assembly_contigs.fa_assembly.RAST.CDS.706_mRNA and bin15_SPAdes_re-assembly_contigs.fa_assembly.RAST.CDS.1587 | -
Tetrathionate transport in via proton symport | H+ [extracellular space] + Tetrathionate [extracellular space] <-> H+ [cytosol] + Tetrathionate [cytosol] | several | - | - | -
formate transport in via proton symport | Formate [extracellular space] + H+ [extracellular space] <-> Formate [cytosol] + H+ [cytosol] | several | - | - | -
ATP phosphohydrolase (ferric-ion-transporting) | H2O [cytosol] + ATP [cytosol] + fe3 [extracellular space] -> ADP [cytosol] + Phosphate [cytosol] + H+ [cytosol] + fe3 [cytosol] | several | 3.6.3.30 | - | -
TrnRxn_cpd03662 | n-Butanol [cytosol] <-> n-Butanol [extracellular space] | several | - | - | -
D-lactate transport via proton symport (periplasm) | H+ [extracellular space] + D-Lactate [extracellular space] <-> H+ [cytosol] + D-Lactate [cytosol] | several | - | - | -
Glutathione transport via proton symport | GSH [extracellular space] + H+ [extracellular space] -> GSH [cytosol] + H+ [cytosol] | several | - | - | -
riboflavin transport in via proton symport | H+ [extracellular space] + Riboflavin [extracellular space] -> H+ [cytosol] + Riboflavin [cytosol] | several | - | - | -
NADH dehydrogenase (ubiquinone-8 & 4 protons) | NAD [cytosol] + 4 H+ [extracellular space] + Ubiquinol-8 [cytosol] -> NADH [cytosol] + 5 H+ [cytosol] + Ubiquinone-8 [cytosol] | several | 1.6.5.3 | - | -
Biotin ABC transporter | H2O [cytosol] + ATP [cytosol] + BIOT [extracellular space] -> ADP [cytosol] + Phosphate [cytosol] + H+ [cytosol] + BIOT [cytosol] | several | - | - | -
ABC-type manganese permease complex | H2O [cytosol] + ATP [cytosol] + Mn2+ [extracellular space] -> ADP [cytosol] + Phosphate [cytosol] + Mn2+ [cytosol] + H+ [cytosol] | several | 3.6.3.35 | - | -
folate transport via proton simport | H+ [extracellular space] + Folate [extracellular space] -> H+ [cytosol] + Folate [cytosol] | several | - | - | -
calcium efflux  via ABC system | H2O [cytosol] + ATP [cytosol] + Ca2+ [cytosol] -> ADP [cytosol] + Phosphate [cytosol] + Ca2+ [extracellular space] + H+ [cytosol] | several | 3.6.3.-, 3.6.3.8 | bin15_SPAdes_re-assembly_contigs.fa_assembly.RAST.CDS.128 and bin15_SPAdes_re-assembly_contigs.fa_assembly.RAST.CDS.128_mRNA | -
citrate-Ca2+:H+ symporter | Ca2+ [extracellular space] + H+ [extracellular space] + Citrate [extracellular space] -> Ca2+ [cytosol] + H+ [cytosol] + Citrate [cytosol] | several | - | - | -
Copper transport via ABC system | H2O [cytosol] + ATP [cytosol] + Cu2+ [extracellular space] -> ADP [cytosol] + Phosphate [cytosol] + Cu2+ [cytosol] + H+ [cytosol] | several | - | bin15_SPAdes_re-assembly_contigs.fa_assembly.RAST.CDS.1351 | -
Copper-transporting ATPase | H2O [cytosol] + ATP [cytosol] + Cu2+ [cytosol] -> ADP [cytosol] + Phosphate [cytosol] + Cu2+ [extracellular space] + H+ [cytosol] | several | 3.6.3.-, 3.6.3.4 | bin15_SPAdes_re-assembly_contigs.fa_assembly.RAST.CDS.1351 | -

Genes: bin15_SPAdes_re-assembly_contigs.fa_assembly.RAST.CDS.1351, bin15_SPAdes_re-assembly_contigs.fa_assembly.RAST.CDS.588, bin15_SPAdes_re-assembly_contigs.fa_assembly.RAST.CDS.588_mRNA, bin15_SPAdes_re-assembly_contigs.fa_assembly.RAST.CDS.1658_mRNA, bin15_SPAdes_re-assembly_contigs.fa_assembly.RAST.CDS.1658, bin15_SPAdes_re-assembly_contigs.fa_assembly.RAST.CDS.128, bin15_SPAdes_re-assembly_contigs.fa_assembly.RAST.CDS.128_mRNA, bin15_SPAdes_re-assembly_contigs.fa_assembly.RAST.CDS.2243_mRNA, bin15_SPAdes_re-assembly_contigs.fa_assembly.RAST.CDS.2245, bin15_SPAdes_re-assembly_contigs.fa_assembly.RAST.CDS.2243, bin15_SPAdes_re-assembly_contigs.fa_assembly.RAST.CDS.2244, bin15_SPAdes_re-assembly_contigs.fa_assembly.RAST.CDS.2245_mRNA, bin15_SPAdes_re-assembly_contigs.fa_assembly.RAST.CDS.2244_mRNA, bin15_SPAdes_re-assembly_contigs.fa_assembly.RAST.CDS.1102, bin15_SPAdes_re-assembly_contigs.fa_assembly.RAST.CDS.1102_mRNA, bin15_SPAdes_re-assembly_contigs.fa_assembly.RAST.CDS.2146_mRNA, bin15_SPAdes_re-assembly_contigs.fa_assembly.RAST.CDS.2146, bin15_SPAdes_re-assembly_contigs.fa_assembly.RAST.CDS.2250_mRNA, bin15_SPAdes_re-assembly_contigs.fa_assembly.RAST.CDS.2247_mRNA, bin15_SPAdes_re-assembly_contigs.fa_assembly.RAST.CDS.2249_mRNA, bin15_SPAdes_re-assembly_contigs.fa_assembly.RAST.CDS.2248_mRNA, bin15_SPAdes_re-assembly_contigs.fa_assembly.RAST.CDS.2248, bin15_SPAdes_re-assembly_contigs.fa_assembly.RAST.CDS.2249, bin15_SPAdes_re-assembly_contigs.fa_assembly.RAST.CDS.2247, bin15_SPAdes_re-assembly_contigs.fa_assembly.RAST.CDS.2250, bin15_SPAdes_re-assembly_contigs.fa_assembly.RAST.CDS.1525, bin15_SPAdes_re-assembly_contigs.fa_assembly.RAST.CDS.1526, bin15_SPAdes_re-assembly_contigs.fa_assembly.RAST.CDS.1314, bin15_SPAdes_re-assembly_contigs.fa_assembly.RAST.CDS.1312_mRNA, bin15_SPAdes_re-assembly_contigs.fa_assembly.RAST.CDS.1312, bin15_SPAdes_re-assembly_contigs.fa_assembly.RAST.CDS.1314_mRNA, bin15_SPAdes_re-assembly_contigs.fa_assembly.RAST.CDS.1311, bin15_SPAdes_re-assembly_contigs.fa_assembly.RAST.CDS.1311_mRNA, bin15_SPAdes_re-assembly_contigs.fa_assembly.RAST.CDS.1313, bin15_SPAdes_re-assembly_contigs.fa_assembly.RAST.CDS.1313_mRNA, bin15_SPAdes_re-assembly_contigs.fa_assembly.RAST.CDS.902_mRNA, bin15_SPAdes_re-assembly_contigs.fa_assembly.RAST.CDS.901, bin15_SPAdes_re-assembly_contigs.fa_assembly.RAST.CDS.901_mRNA, bin15_SPAdes_re-assembly_contigs.fa_assembly.RAST.CDS.902, bin15_SPAdes_re-assembly_contigs.fa_assembly.RAST.CDS.1228, bin15_SPAdes_re-assembly_contigs.fa_assembly.RAST.CDS.1228_mRNA, bin15_SPAdes_re-assembly_contigs.fa_assembly.RAST.CDS.2290_mRNA, bin15_SPAdes_re-assembly_contigs.fa_assembly.RAST.CDS.456, bin15_SPAdes_re-assembly_contigs.fa_assembly.RAST.CDS.2545, bin15_SPAdes_re-assembly_contigs.fa_assembly.RAST.CDS.1674_mRNA, bin15_SPAdes_re-assembly_contigs.fa_assembly.RAST.CDS.457_mRNA, bin15_SPAdes_re-assembly_contigs.fa_assembly.RAST.CDS.2291_mRNA, bin15_SPAdes_re-assembly_contigs.fa_assembly.RAST.CDS.2291, bin15_SPAdes_re-assembly_contigs.fa_assembly.RAST.CDS.1495, bin15_SPAdes_re-assembly_contigs.fa_assembly.RAST.CDS.2606_mRNA, bin15_SPAdes_re-assembly_contigs.fa_assembly.RAST.CDS.1674, bin15_SPAdes_re-assembly_contigs.fa_assembly.RAST.CDS.2115, bin15_SPAdes_re-assembly_contigs.fa_assembly.RAST.CDS.1194, bin15_SPAdes_re-assembly_contigs.fa_assembly.RAST.CDS.2492, bin15_SPAdes_re-assembly_contigs.fa_assembly.RAST.CDS.189_mRNA, bin15_SPAdes_re-assembly_contigs.fa_assembly.RAST.CDS.954, bin15_SPAdes_re-assembly_contigs.fa_assembly.RAST.CDS.1496_mRNA, bin15_SPAdes_re-assembly_contigs.fa_assembly.RAST.CDS.2114_mRNA, bin15_SPAdes_re-assembly_contigs.fa_assembly.RAST.CDS.189, bin15_SPAdes_re-assembly_contigs.fa_assembly.RAST.CDS.1673_mRNA, bin15_SPAdes_re-assembly_contigs.fa_assembly.RAST.CDS.2285_mRNA, bin15_SPAdes_re-assembly_contigs.fa_assembly.RAST.CDS.2493, bin15_SPAdes_re-assembly_contigs.fa_assembly.RAST.CDS.2117, bin15_SPAdes_re-assembly_contigs.fa_assembly.RAST.CDS.2114, bin15_SPAdes_re-assembly_contigs.fa_assembly.RAST.CDS.2290, bin15_SPAdes_re-assembly_contigs.fa_assembly.RAST.CDS.2752, bin15_SPAdes_re-assembly_contigs.fa_assembly.RAST.CDS.2286_mRNA, bin15_SPAdes_re-assembly_contigs.fa_assembly.RAST.CDS.456_mRNA, bin15_SPAdes_re-assembly_contigs.fa_assembly.RAST.CDS.1194_mRNA, bin15_SPAdes_re-assembly_contigs.fa_assembly.RAST.CDS.2285, bin15_SPAdes_re-assembly_contigs.fa_assembly.RAST.CDS.1193, bin15_SPAdes_re-assembly_contigs.fa_assembly.RAST.CDS.2699, bin15_SPAdes_re-assembly_contigs.fa_assembly.RAST.CDS.2545_mRNA, bin15_SPAdes_re-assembly_contigs.fa_assembly.RAST.CDS.2699_mRNA, bin15_SPAdes_re-assembly_contigs.fa_assembly.RAST.CDS.2117_mRNA, bin15_SPAdes_re-assembly_contigs.fa_assembly.RAST.CDS.457, bin15_SPAdes_re-assembly_contigs.fa_assembly.RAST.CDS.1495_mRNA, bin15_SPAdes_re-assembly_contigs.fa_assembly.RAST.CDS.2493_mRNA, bin15_SPAdes_re-assembly_contigs.fa_assembly.RAST.CDS.2606, bin15_SPAdes_re-assembly_contigs.fa_assembly.RAST.CDS.1496, bin15_SPAdes_re-assembly_contigs.fa_assembly.RAST.CDS.2115_mRNA, bin15_SPAdes_re-assembly_contigs.fa_assembly.RAST.CDS.2492_mRNA, bin15_SPAdes_re-assembly_contigs.fa_assembly.RAST.CDS.2752_mRNA, bin15_SPAdes_re-assembly_contigs.fa_assembly.RAST.CDS.2286, bin15_SPAdes_re-assembly_contigs.fa_assembly.RAST.CDS.1673, bin15_SPAdes_re-assembly_contigs.fa_assembly.RAST.CDS.1193_mRNA, bin15_SPAdes_re-assembly_contigs.fa_assembly.RAST.CDS.954_mRNA, bin15_SPAdes_re-assembly_contigs.fa_assembly.RAST.CDS.739_mRNA, bin15_SPAdes_re-assembly_contigs.fa_assembly.RAST.CDS.739, bin15_SPAdes_re-assembly_contigs.fa_assembly.RAST.CDS.765, bin15_SPAdes_re-assembly_contigs.fa_assembly.RAST.CDS.765_mRNA, bin15_SPAdes_re-assembly_contigs.fa_assembly.RAST.CDS.1587_mRNA, bin15_SPAdes_re-assembly_contigs.fa_assembly.RAST.CDS.706, bin15_SPAdes_re-assembly_contigs.fa_assembly.RAST.CDS.706_mRNA, bin15_SPAdes_re-assembly_contigs.fa_assembly.RAST.CDS.1587

Subsystem: Transport